Glycine and Serine Metabolism in Fructobacillus pseudoficulneus DSM 15468
Subsystem of EMBL GEMs Fructobacillus pseudoficulneus DSM 15468, a genome-scale metabolic model of Fructobacillus pseudoficulneus DSM 15468. It holds 5 reactions and 5 genes.
The model file names no subsystems; reactions are grouped by the subsystem or pathway that their identifiers have in BiGG, VMH, KEGG or MetaCyc, so a group may be only a fragment of its pathway.

- 3-Phospho-D-glycerate + Nicotinamide adenine dinucleotide => 3-Phosphohydroxypyruvate + H+ + Nicotinamide adenine dinucleotide - reduced in the cytosol. Phosphoglycerate dehydrogenase (EC 1.1.1.95), encoded by WP_059377286.1 or WP_059378153.1.
- 3-Phosphohydroxypyruvate + L-Glutamate => 2-Oxoglutarate + O-Phospho-L-serine in the cytosol. Phosphoserine transaminase (EC 2.6.1.52), encoded by WP_059377289.1.
- H2O + O-Phospho-L-serine => Phosphate + L-Serine in the cytosol. Phosphoserine phosphatase (L-serine) (EC 3.1.3.3), encoded by WP_059375254.1.
- L-Serine + 5,6,7,8-Tetrahydrofolate <=> Glycine + H2O + 5,10-Methylenetetrahydrofolate in the cytosol. Glycine hydroxymethyltransferase, reversible (EC 2.1.2.1), encoded by WP_059375138.1.
- Nicotinamide adenine dinucleotide + L-Threonine => L-2-Amino-3-oxobutanoate + H+ + Nicotinamide adenine dinucleotide - reduced in the cytosol. L-threonine dehydrogenase (EC 1.1.1.103), no gene assigned.

Genes: WP_059375138.1, WP_059377286.1, WP_059378153.1, WP_059377289.1, WP_059375254.1